Path2Models BMID000000140633: Terpenoid backbone biosynthesis
Organism: Buchnera aphidicola str. Ak (Acyrthosiphon kondoi)
12 reactions and 14 genes.
The model assigns no subsystems; reactions are grouped by the KEGG pathway of their KEGG reaction, so a group may be only a fragment of its pathway. Arrows are two-way because the pipeline did not curate directions.

- H(+) + pyruvate + D-glyceraldehyde 3-phosphate <=> CO(2) + 1-deoxy-D-xylulose 5-phosphate(2-) in the intracellular. 1-Deoxy-D-xylulose-5-phosphate pyruvate-lyase (carboxylating) (EC 2.2.1.7), encoded by BAKON_467 or MetaCyc_BU464_MONOMER.
- H(+) + NADPH + 1-deoxy-D-xylulose 5-phosphate(2-) <=> 2-C-methyl-D-erythritol 4-phosphate(2-) + NADP(+) in the intracellular. 1-Deoxy-D-xylulose-5-phosphate isomeroreductase (EC 1.1.1.267), encoded by BAKON_236 or MetaCyc_BU235_MONOMER.
- H(+) + diphosphate(3-) + 4-CDP-2-C-methyl-D-erythritol(2-) <=> H(+) + 2-C-methyl-D-erythritol 4-phosphate(2-) + CTP(3-) in the intracellular. CTP: 2-C-Methyl-D-erythritol 4-phosphate cytidylyltransferase (EC 2.7.7.60), encoded by BAKON_423.
- Dimethylallyl diphosphate + H2O + NADP(+) <=> H(+) + NADPH + 1-hydroxy-2-methyl-2-(E)-butenyl 4-diphosphate in the intracellular. dimethyallyl diphosphate:NADP+ oxidoreductase (EC 1.17.1.2), encoded by BAKON_146 or MetaCyc_BU147_MONOMER.
- H(+) + 2-C-methyl-D-erythritol 2,4-cyclic diphosphate(2-) + 2 reduced ferredoxin <=> 2 oxidized ferredoxin + H2O + 1-hydroxy-2-methyl-2-(E)-butenyl 4-diphosphate in the intracellular. (E)-4-hydroxy-3-methylbut-2-en-1-yl-diphosphate:oxidized ferredoxin oxidoreductase (hydrating) (EC 1.17.7.1), encoded by BAKON_289 or MetaCyc_BU287_MONOMER.
- Dimethylallyl diphosphate + H2O + NAD(+) <=> H(+) + NADH(2-) + 1-hydroxy-2-methyl-2-(E)-butenyl 4-diphosphate in the intracellular. R08210 (EC 1.17.1.2), encoded by BAKON_146.
- H2O + NADP(+) + Isopentenyl diphosphate <=> H(+) + NADPH + 1-hydroxy-2-methyl-2-(E)-butenyl 4-diphosphate in the intracellular. isopentenyl-diphosphate:NAD(P)+ oxidoreductase (EC 1.17.1.2), encoded by BAKON_146 or MetaCyc_BU147_MONOMER.
- H2O + NAD(+) + Isopentenyl diphosphate <=> H(+) + NADH(2-) + 1-hydroxy-2-methyl-2-(E)-butenyl 4-diphosphate in the intracellular. isopentenyl-diphosphate:NAD+ oxidoreductase (EC 1.17.1.2), encoded by BAKON_146.
- 4-CDP-2-C-methyl-D-erythritol 2-phosphate <=> 2-C-methyl-D-erythritol 2,4-cyclic diphosphate(2-) + CMP in the intracellular. 2-Phospho-4-(cytidine 5'-diphospho)-2-C-methyl-D-erythritol CMP-lyase (cyclizing) (EC 4.6.1.12), encoded by BAKON_422 or MetaCyc_BU419_MONOMER.
- Dimethylallyl diphosphate + Isopentenyl diphosphate <=> Geranyl diphosphate + diphosphate(3-) in the intracellular. GPPSYN-RXN (EC 2.5.1.1, 2.5.1.10, 2.5.1.29), encoded by BAKON_468 or MetaCyc_BU465_MONOMER.
- Geranyl diphosphate + Isopentenyl diphosphate <=> diphosphate(3-) + Farnesyl diphosphate in the intracellular. Geranyl-diphosphate:isopentenyl-diphosphate geranyltrans-transferase (EC 2.5.1.1, 2.5.1.10, 2.5.1.29), encoded by BAKON_468 or MetaCyc_BU465_MONOMER.
- Farnesyl diphosphate + 8 Isopentenyl diphosphate <=> 8 diphosphate(3-) + Undecaprenyl diphosphate in the intracellular. (2E,6E)-farnesyl-diphosphate:isopentenyl-diphosphate cistransferase (adding 8 isopentenyl units) (EC 2.5.1.31), encoded by BAKON_237.